One subsystem of KBase model GCF_000009905.1, a genome-scale metabolic model of Symbiobacterium thermophilum IAM 14863: 15 reactions and 7 genes.
The model file names no subsystems; reactions are grouped by the subsystem or pathway that their identifiers have in BiGG, VMH, KEGG or MetaCyc, so a group may be only a fragment of its pathway.

1. 5,6,7,8-tetrahydrobiopterin:NAD+ oxidoreductase, EC 1.5.1.34, 1.6.99.7
   NADH + H+ + Dihydrobiopterin <-> NAD + Tetrahydrobiopterin  (cytosol)
   Genes: STH_RS05425

2. 5,6,7,8-tetrahydrobiopterin:NADP+ oxidoreductase, EC 1.5.1.34
   NADPH + H+ + Dihydrobiopterin <-> NADP + Tetrahydrobiopterin  (cytosol)
   Genes: STH_RS05425

3. chorismate:L-glutamine aminotransferase, EC 2.6.1.85
   L-Glutamine + Chorismate <-> L-Glutamate + ADC  (cytosol)
   Genes: STH_RS07130

4. 7,8-dihydropteroate:L-glutamate ligase (ADP-forming), EC 6.3.2.12, 6.3.2.17
   ATP + L-Glutamate + Dihydropteroate -> ADP + Phosphate + H+ + Dihydrofolate  (cytosol)
   Genes: STH_RS01930

5. Tetrahydrofolate:L-glutamate gamma-ligase (ADP-forming), EC 6.3.2.17
   ATP + L-Glutamate + Tetrahydrofolate -> ADP + Phosphate + H+ + THF-L-glutamate  (cytosol)
   Genes: STH_RS01930

6. 4-amino-4-deoxychorismate pyruvate-lyase, EC 4.1.3.38
   ADC -> Pyruvate + H+ + ABEE  (cytosol)

7. 2-amino-4-hydroxy-6-hydroxymethyl-7,8-dihydropteridine-diphosphate:4-aminobenzoate 2-amino-4-hydroxydihydropteridine-6-methenyltransferase, EC 2.5.1.15
   ABEE + 2-Amino-4-hydroxy-6-hydroxymethyl-7-8-dihydropteridinediphosphate -> PPi + H+ + Dihydropteroate  (cytosol)
   Genes: STH_RS15850

8. 2-amino-4-hydroxy-6-hydroxymethyl-7,8-dihydropteridine:4-aminobenzoate 2-amino-4-hydroxydihydropteridine-6-methenyltransferase, EC 2.5.1.15
   ABEE + 6-hydroxymethyl dihydropterin <-> H2O + Dihydropteroate  (cytosol)
   Genes: STH_RS15850

9. GTP 8,9-hydrolase, EC 3.5.4.16
   H2O + GTP -> Formamidopyrimidine nucleoside triphosphate  (cytosol)
   Genes: STH_RS05070

10. formamidopyrimidine nucleoside triphosphate amidohydrolase, EC 3.5.4.16
   H2O + Formamidopyrimidine nucleoside triphosphate <-> Formate + H+ + 2,5-Diaminopyrimidine nucleoside triphosphate  (cytosol)
   Genes: STH_RS05070

11. 2,5-Diaminopyrimidine nucleoside triphosphate mutase, EC 3.5.4.16
   2,5-Diaminopyrimidine nucleoside triphosphate <-> 2,5-Diamino-6-(5'-triphosphoryl-3',4'-trihydroxy-2'-oxopentyl)- amino-4-oxopyrimidine  (cytosol)
   Genes: STH_RS05070

12. 2-Amino-4-hydroxy-6-(erythro-1,2,3-trihydroxypropyl) dihydropteridine triphosphate hydrolase, EC 3.5.4.16
   2,5-Diamino-6-(5'-triphosphoryl-3',4'-trihydroxy-2'-oxopentyl)- amino-4-oxopyrimidine -> H2O + 7,8-Dihydroneopterin 3'-triphosphate  (cytosol)
   Genes: STH_RS05070

13. 2-Amino-4-hydroxy-6-(erythro-1,2,3-trihydroxypropyl) dihydropteridine triphosphate phosphohydrolase (alkaline optimum), EC 3.1.3.1
   3 H2O + 7,8-Dihydroneopterin 3'-triphosphate -> 3 Phosphate + 3 H+ + Dihydroneopterin  (cytosol)

14. 2-amino-4-hydroxy-6-(D-erythro-1,2,3-trihydroxypropyl)-7,8-dihydropteridine glycolaldehyde-lyase, EC 4.1.2.25
   Dihydroneopterin <-> Glycolaldehyde + 6-hydroxymethyl dihydropterin  (cytosol)
   Genes: STH_RS15845

15. ATP:2-amino-4-hydroxy-6-hydroxymethyl-7,8-dihydropteridine 6'-pyrophosphotransferase, EC 2.7.6.3
   ATP + 6-hydroxymethyl dihydropterin <-> AMP + H+ + 2-Amino-4-hydroxy-6-hydroxymethyl-7-8-dihydropteridinediphosphate  (cytosol)
   Genes: STH_RS15840

Genes: STH_RS15850, STH_RS15845, STH_RS05070, STH_RS15840, STH_RS05425, STH_RS07130, STH_RS01930

Subsystem: Folate biosynthesis